One subsystem of AGORA2 Salmonella enterica subsp enterica serovar Enteritidis str 648900 1 16, a genome-scale metabolic model of Salmonella enterica subsp enterica serovar Enteritidis str 648900 1 16, version 2.01: 12 reactions and 20 genes.

reaction | equation | compartment | EC | gene rule | PMID
galactose-6-phosphate isomerase | 6-Phospho-D-galactose <=> D-Tagatose 6-phosphate | cytosol | 5.3.1.26 | SEEE0116_RS29685 or WP_000151703.1 | -
Galactitol-1-phosphate dehydrogenase | Galactitol 1-phosphate + NAD+ <=> H+ + NADH + D-Tagatose 6-phosphate | cytosol | 1.1.1.251 | (WP_000844185.1 or SEEE0116_RS46340) or (WP_000844185.1 or SEEE0116_RS46340) | -
galactonate dehydratase | D-Galactonate => 2-Dehydro-3-deoxy-D-galactonate + H2O | cytosol | 4.2.1.6 | SEEE0116_RS40120 or SEEE0116_RS40120 | -
2-dehydro-3-deoxygalactonokinase | 2-Dehydro-3-deoxy-D-galactonate + ATP => 2-Dehydro-3-deoxy-D-galactonate 6-phosphate + ADP + H+ | cytosol | 2.7.1.58 | SEEE0116_RS40130 | -
2-dehydro-3-deoxy-6-phosphogalactonate aldolase | 2-Dehydro-3-deoxy-D-galactonate 6-phosphate <=> Glyceraldehyde 3-phosphate + Pyruvate | cytosol | 4.1.2.21 | SEEE0116_RS40125 or SEEE0116_RS46095 | -
Galactokinase | ATP + D-Galactose => ADP + D-galactopyranose 1-phosphate + H+ | cytosol | 2.7.1.6 | SEEE0116_RS33850 or WP_001049364.1 | -
Galactose-1-Phosphate Uridylyltransferase | D-galactopyranose 1-phosphate + H+ + UTP <=> Diphosphate + UDP-D-galactose(2-) | cytosol | 2.7.7.10, 2.7.7.64 | WP_000187473.1 or SEEE0116_RS33845 | -
UDPglucose 4-Epimerase | UDPglucose <=> UDP-D-galactose(2-) | cytosol | 5.1.3.2 | SEEE0116_RS33840 or SEEE0116_RS27200 or WP_001265465.1 | -
UDPglucose-Hexose-1-Phosphate Uridylyltransferase | D-galactopyranose 1-phosphate + UDPglucose <=> D-Glucose 1-phosphate + UDP-D-galactose(2-) | cytosol | 2.7.7.12 | - | -
UTP-Glucose-1-Phosphate Uridylyltransferase | D-Glucose 1-phosphate + H+ + UTP <=> Diphosphate + UDPglucose | cytosol | 2.7.7.9 | WP_000981469.1 or WP_000729450.1 or SEEE0116_RS44520 or SEEE0116_RS27245 | -
galactitol-1-phosphate:NAD+ oxidoreductase | Galactitol 1-phosphate + NAD+ <=> L-Tagatose 6-phosphate + NADH | cytosol | - | SEEE0116_RS46340 or WP_000844185.1 | -
1,4-Lactone hydroxyacylhydrolase | 1,4-Lactone + H2O <=> 4-Hydroxyacid + H+ | cytosol | - | WP_000560527.1 | -

Genes: SEEE0116_RS40130, SEEE0116_RS40125, SEEE0116_RS46095, SEEE0116_RS29685, WP_000151703.1, SEEE0116_RS40120, SEEE0116_RS33850, WP_001049364.1, WP_000187473.1, SEEE0116_RS33845, WP_000981469.1, WP_000729450.1, SEEE0116_RS44520, SEEE0116_RS27245, WP_000844185.1, SEEE0116_RS46340, WP_000560527.1, SEEE0116_RS33840, SEEE0116_RS27200, WP_001265465.1

Subsystem: Galactose metabolism